CDP-diacylglycerol biosynthesis II in an organism or community that the file does not name
Subsystem of BT (cumbof/muODE), a genome-scale metabolic model of an organism or community that the file does not name. It holds 15 reactions and 1 gene.

1. CTP:phosphatidate cytidyltransferase (rxn06043_c0), EC 2.7.7.41
   CTP + 1,2-diacyl-sn-glycerol 3-phosphate ⇌ H+ + PPi + CDP-diacylglycerol  (cytosol)
   Genes: CP092641_1_2373

2. CDP-diacylglycerol synthetase (n-C12:0) (rxn08306_c0), EC 2.7.7.41
   CTP + 1,2-didodecanoyl-sn-glycerol 3-phosphate → H+ + PPi + CDP-1,2-didodecanoylglycerol  (cytosol)
   Genes: CP092641_1_2373

3. CDP-diacylglycerol synthetase (n-C14:0) (rxn08307_c0), EC 2.7.7.41
   CTP + 1,2-ditetradecanoyl-sn-glycerol 3-phosphate → H+ + PPi + CDP-1,2-ditetradecanoylglycerol  (cytosol)
   Genes: CP092641_1_2373

4. CDP-diacylglycerol synthetase (n-C14:1) (rxn08308_c0), EC 2.7.7.41
   CTP + 1,2-ditetradec-7-enoyl-sn-glycerol 3-phosphate → H+ + PPi + CDP-1,2-ditetradec-7-enoylglycerol  (cytosol)
   Genes: CP092641_1_2373

5. CDP-diacylglycerol synthetase (n-C16:0) (rxn08309_c0), EC 2.7.7.41
   CTP + 1,2-dihexadecanoyl-sn-glycerol 3-phosphate → H+ + PPi + CDP-1,2-dihexadecanoylglycerol  (cytosol)
   Genes: CP092641_1_2373

6. CDP-diacylglycerol synthetase (n-C16:1) (rxn08310_c0), EC 2.7.7.41
   CTP + 1,2-dihexadec-9-enoyl-sn-glycerol 3-phosphate → H+ + PPi + CDP-1,2-dihexadec-9-enoylglycerol  (cytosol)
   Genes: CP092641_1_2373

7. CDP-diacylglycerol synthetase (n-C18:0) (rxn08311_c0), EC 2.7.7.41
   CTP + 1,2-dioctadecanoyl-sn-glycerol 3-phosphate → H+ + PPi + CDP-1,2-dioctadecanoylglycerol  (cytosol)
   Genes: CP092641_1_2373

8. CDP-diacylglycerol synthetase (n-C18:1) (rxn08312_c0), EC 2.7.7.41
   CTP + 1,2-dioctadec-11-enoyl-sn-glycerol 3-phosphate → H+ + PPi + CDP-1,2-dioctadec-11-enoylglycerol  (cytosol)
   Genes: CP092641_1_2373

9. isoheptadecanoyl-phosphatidate cytidylyltransferase (rxn10220_c0), EC 2.7.7.41
   CTP + 1,2-diisoheptadecanoyl-sn-glycerol 3-phosphate ⇌ H+ + PPi + CDP-1,2-diisoheptadecanoylglycerol  (cytosol)
   Genes: CP092641_1_2373

10. anteisoheptadecanoyl-phosphatidate cytidylyltransferase (rxn10221_c0), EC 2.7.7.41
   CTP + 1,2-dianteisoheptadecanoyl-sn-glycerol 3-phosphate ⇌ H+ + PPi + CDP-1,2-dianteisoheptadecanoylglycerol  (cytosol)
   Genes: CP092641_1_2373

11. isotetradecanoyl-phosphatidate cytidylyltransferase (rxn10222_c0), EC 2.7.7.41
   CTP + 1,2-diisotetradecanoyl-sn-glycerol 3-phosphate ⇌ H+ + PPi + CDP-1,2-diisotetradecanoylglycerol  (cytosol)
   Genes: CP092641_1_2373

12. isopentadecanoyl-phosphatidate cytidylyltransferase (rxn10223_c0), EC 2.7.7.41
   CTP + 1,2-diisopentadecanoyl-sn-glycerol 3-phosphate ⇌ H+ + PPi + CDP-1,2-diisopentadecanoylglycerol  (cytosol)
   Genes: CP092641_1_2373

13. anteisopentadecanoyl-phosphatidate cytidylyltransferase (rxn10224_c0), EC 2.7.7.41
   CTP + 1,2-dianteisopentadecanoyl-sn-glycerol 3-phosphate ⇌ H+ + PPi + CDP-1,2-dianteisopentadecanoylglycerol  (cytosol)
   Genes: CP092641_1_2373

14. isohexadecanoyl-phosphatidate cytidylyltransferase (rxn10225_c0), EC 2.7.7.41
   CTP + 1,2-diisohexadecanoyl-sn-glycerol 3-phosphate ⇌ H+ + PPi + CDP-1,2-diisohexadecanoylglycerol  (cytosol)
   Genes: CP092641_1_2373

15. CDP-2-O-(3'-hydroxy)geranyl-3-O-geranyl-sn-glycerol synthase (rxn10457_c0), EC 2.7.7.41
   CTP + 2-O-(3’-hydroxy)geranyl-3-O-geranyl-sn-glycerol → PPi + CDP-2-O-(3’-hydroxy)geranyl-3-O-geranyl-sn-glycerol  (cytosol)
   Genes: CP092641_1_2373